Methane metabolism - Chlamydia psittaci NJ1
KEGG pathway cpsn00680
Organism: Chlamydia psittaci NJ1 (Prokaryotes > Bacteria > Chlamydiota > Chlamydia)
Genes are placed on KEGG's reference pathway by orthology. The organism may not use every step.
Class: Metabolism > Energy metabolism

Methane is metabolized principally by methanotrophs and methanogens in the global carbon cycle. Methanotrophs consume methane as the only source of carbon, while methanogens produce methane as a metabolic byproduct. Methylotrophs, which are microorganisms that can obtain energy for growth by oxidizing one-carbon compounds, such as methanol and methane, are situated between methanotrophs and methanogens. Methanogens can obtain energy for growth by converting a limited number of substrates to methane under anaerobic conditions. Three types of methanogenic pathways are known: CO2 to methane, methanol to methane, and acetate to methane. Methanogens use 2-mercaptoethanesulfonate (CoM; coenzyme M) as the terminal methyl carrier in methanogenesis and have four enzymes for CoM biosynthesis. Coenzyme B-Coenzyme M heterodisulfide reductase (Hdr), requiring for the final reaction steps of methanogenic pathway, is divided into two types: cytoplasmic HdrABC in most methanogens and membrane-bound HdrED in Methanosarcina species. In methanotrophs and methyltrophs methane is oxidized to form formaldehyde, which is at the diverging point for further oxidation to CO2 for energy source and assimilation for biosynthesis. There are three pathways that convert formaldehyde to C2 or C3 compounds: serine pathway, ribulose monophosphate pathway, and xylulose monophosphate pathway. The first two pathways are found in prokaryotes and the third is found in yeast. As a special case of methylotrophs, various amines can be used as carbon sources in trimethylamine metabolism.

Reactions:
- Glycine => L-Serine. 5,10-Methylenetetrahydrofolate + Glycine + H2O <=> Tetrahydrofolate + L-Serine (R00945, EC 2.1.2.1). Catalysed by glycine hydroxymethyltransferase: glyA (B712_0253).
- 2-Phospho-D-glycerate <=> Phosphoenolpyruvate. 2-Phospho-D-glycerate <=> Phosphoenolpyruvate + H2O (R00658, EC 4.2.1.11). Catalysed by enolase 1/2/3: eno (B712_1033).
- Oxaloacetate => (S)-Malate. (S)-Malate + NAD+ <=> Oxaloacetate + NADH + H+ (R00342, EC 1.1.1.37). Catalysed by malate dehydrogenase: mdh (B712_0785).
- (2R)-3-Sulfolactate => 3-Sulfopyruvate. (2R)-3-Sulfolactate + NAD+ <=> 3-Sulfopyruvate + NADH + H+ (R07136, EC 1.1.1.37). Catalysed by malate dehydrogenase: mdh.
- Glycerone phosphate <=> D-Fructose 1,6-bisphosphate. D-Fructose 1,6-bisphosphate <=> Glycerone phosphate + D-Glyceraldehyde 3-phosphate (R01068, EC 4.1.2.13). Catalysed by fructose-bisphosphate aldolase, class I: B712_0545.
- D-Fructose 6-phosphate => D-Fructose 1,6-bisphosphate. ATP + D-Fructose 6-phosphate <=> ADP + D-Fructose 1,6-bisphosphate (R00756, EC 2.7.1.11). Catalysed by 6-phosphofructokinase 1: B712_0653.
- L-Serine => 5,10-Methylenetetrahydromethanopterin. L-Serine + 5,6,7,8-Tetrahydromethanopterin <=> 5,10-Methylenetetrahydromethanopterin + Glycine + H2O (R09099, EC 2.1.2.1). Catalysed by glycine hydroxymethyltransferase: glyA.
- 2-Phospho-D-glycerate <=> 3-Phospho-D-glycerate (R01518, EC 5.4.2.11). Catalysed by 2,3-bisphosphoglycerate-dependent phosphoglycerate mutase: gpm1 (B712_0970).
